One subsystem of WT (anicetdji/metabolic-modelling), a genome-scale metabolic model of Escherichia coli str. K-12 substr. MG1655: 6 reactions.
The model file names no subsystems; reactions are grouped by the subsystem or pathway that their identifiers have in BiGG, VMH, KEGG or MetaCyc, so a group may be only a fragment of its pathway.

Boundary reactions, cytosol, leaves the system: P-Cresol; 5'-deoxyribose; Aminoacetaldehyde; S-Adenosyl-4-methylthio-2-oxobutanoate; (2R,4S)-2-methyl-2,3,3,4-tetrahydroxytetrahydrofuran; Oxamate.

Subsystem: Intracellular demand